Nitrotoluene degradation in Limosilactobacillus reuteri
Subsystem of Lreu_ra_ke (Lactobacillus_reuteri_MM41A_GEM), a genome-scale metabolic model of Limosilactobacillus reuteri. It holds 3 reactions and 1 gene.

reaction | equation | compartment | EC | gene rule | PMID
R08014: rxn07804 | 2 NADPH + 2 H+ + Trinitrotoluene <=> H2O + 2 NADP+ + 4-Hydroxylamino-2,6-dinitrotoluene | unknownCompartment1 | - | MBLCLPDI_01718 | -
R08017: rxn07807 | 2 NADH + 2 H+ + Trinitrotoluene <=> H2O + 2 NAD+ + 4-Hydroxylamino-2,6-dinitrotoluene | unknownCompartment1 | - | MBLCLPDI_01718 | -
R08042: rxn07832 | 2 NADH + 2 H+ + Trinitrotoluene <=> H2O + 2 NAD+ + 2-Hydroxylamino-4,6-dinitrotoluene | unknownCompartment1 | - | MBLCLPDI_01718 | -